Path2Models BMID000000142350: Folate biosynthesis
Organism: Megamonas hypermegale ART12/1
8 reactions and 5 genes.
The model assigns no subsystems; reactions are grouped by the KEGG pathway of their KEGG reaction, so a group may be only a fragment of its pathway. Arrows are two-way because the pipeline did not curate directions.

1. 7,8-dihydropteroate:L-glutamate ligase (ADP-forming) (MNXR32670_i), EC 6.3.2.12, 6.3.2.17
   H(+) + dihydrofolate(2-) + ADP + phosphate <-> ATP + L-glutamate + 7,8-dihydropteroate  (intracellular)
   Genes: MHY_07530

2. 2-amino-4-hydroxy-6-hydroxymethyl-7,8-dihydropteridine-diphosphate:4-aminobenzoate 2-amino-4-hydroxydihydropteridine-6-methenyltransferase (MNXR55231_i), EC 2.5.1.15
   2-Amino-4-hydroxy-6-hydroxymethyl-7,8-dihydropteridine diphosphate + 4-aminobenzoate <-> diphosphate(3-) + 7,8-dihydropteroate  (intracellular)
   Genes: MHY_11600

3. 2-amino-4-hydroxy-6-hydroxymethyl-7,8-dihydropteridine:4-aminobenzoate 2-amino-4-hydroxydihydropteridine-6-methenyltransferase (MNXR1587_i), EC 2.5.1.15
   H2O + 7,8-dihydropteroate <-> 4-aminobenzoate + 2-amino-6-(hydroxymethyl)-7,8-dihydropteridin-4-ol  (intracellular)
   Genes: MHY_11600

4. 2-amino-4-hydroxy-6-(D-erythro-1,2,3-trihydroxypropyl)-7,8-dihydropteridine glycolaldehyde-lyase (MNXR1567_i), EC 4.1.2.25
   7,8-dihydroneopterin <-> glycolaldehyde + 2-amino-6-(hydroxymethyl)-7,8-dihydropteridin-4-ol  (intracellular)
   Genes: MHY_11580

5. GTP 8,9-lyase (cyclic pyranopterin monophosphate-forming) (MNXR61132_i), EC 4.1.99.18
   H2O + GTP <-> diphosphate(3-) + cyclic pyranopterin monophosphate hydrate  (intracellular)
   Genes: MHY_21920

6. Tetrahydrofolyl-[Glu](n):L-glutamate gamma-ligase (ADP-forming) (MNXR36005_i), EC 6.3.2.17
   Tetrahydrofolyl-[Glu](n) + ATP + L-glutamate <-> Tetrahydrofolyl-[Glu](n) + ADP + phosphate  (intracellular)
   Genes: MHY_07530

7. Tetrahydrofolate:L-glutamate gamma-ligase (ADP-forming) (MNXR55940_i), EC 6.3.2.17
   ATP + (6S)-5,6,7,8-tetrahydrofolate + L-glutamate <-> a tetrahydrofolate-glutamate + ADP + phosphate  (intracellular)
   Genes: MHY_07530

8. 7-aminomethyl-7-carbaguanine:NADP+ oxidoreductase (MNXR8748_i), EC 1.7.1.13
   3 H(+) + 7-cyano-7-deazaguanine + 2 NADPH <-> 7-ammoniomethyl-7-deazaguanine + 2 NADP(+)  (intracellular)
   Genes: MHY_27910